A KEGG organism pathway
Organism: Streptomyces sp. JL2001 (Prokaryotes > Bacteria > Actinomycetota > Streptomyces)
The steps and any description are KEGG's general ones. This genome's genes are matched to them by orthology.
Only part of this genome's gene assignments is listed here.

## Genes
* ACE1OA_09845: [protein-PII] uridylyltransferase [K00990; EC 2.7.7.59]
* wecB (ACE1OA_06320): UDP-N-acetylglucosamine 2-epimerase (non-hydrolysing) [K01791; EC 5.1.3.14]
* uraH (ACE1OA_07490): 5-hydroxyisourate hydrolase [K07127; EC 3.5.2.17]
* mtrA (ACE1OA_21155): two-component system, OmpR family, response regulator MtrA [K07670]
* ACE1OA_07400: ABC transporter ATP-binding protein [K09814; EC 7.6.2.-]
* ACE1OA_18785: Crp/Fnr family transcriptional regulator [K10914]

Name of this pathway: Two-component system - Streptomyces sp. JL2001
KEGG pathway stjl02020
Class: Environmental Information Processing > Signal transduction
